Alanine, aspartate and glutamate metabolism in an organism or community that the file does not name
Subsystem of HOT1A3_Union_gapfill_model_SEED_model (wosnat/HOT1A3-model), a genome-scale metabolic model of an organism or community that the file does not name. It holds 26 reactions and 41 genes.
The model file names no subsystems; reactions are grouped by the subsystem or pathway that their identifiers have in BiGG, VMH, KEGG or MetaCyc, so a group may be only a fragment of its pathway.

1. Succinate-semialdehyde:NADP+ oxidoreductase, EC 1.2.1.16, 1.2.1.79
   H2O + NADP + 4-Oxobutanoate → NADPH + Succinate + 2 H+  (cytosol_0)
   Genes: ACZ81_RS19350

2. N-Acetyl-L-aspartate amidohydrolase, EC 3.5.1.15
   H2O + N-Acetyl-L-aspartate ⇌ Acetate + L-Aspartate  (cytosol_0)
   Genes: ACZ81_RS14715

3. L-Aspartic acid:oxygen oxidoreductase (deaminating), EC 1.4.3.16, 1.4.3.2
   H2O + O2 + L-Aspartate → NH3 + H2O2 + Oxaloacetate  (cytosol_0)
   Genes: ACZ81_RS13140

4. L-Aspartate:2-oxoglutarate aminotransferase, EC 2.6.1.1
   2-Oxoglutarate + L-Aspartate ⇌ L-Glutamate + Oxaloacetate  (cytosol_0)
   Genes: ACZ81_RS10510 or ACZ81_RS11380 or ACZ81_RS11065

5. L-Alanine:2-oxoglutarate aminotransferase, EC 2.6.1.2
   2-Oxoglutarate + L-Alanine ⇌ Pyruvate + L-Glutamate  (cytosol_0)
   Genes: ACZ81_RS11240

6. L-Alanine:glyoxylate aminotransferase, EC 2.6.1.44
   L-Alanine + Glyoxalate ⇌ Pyruvate + Glycine  (cytosol_0)
   Genes: ACZ81_RS10180

7. L-Alanine:NAD+ oxidoreductase (deaminating), EC 1.4.1.1
   H2O + NAD + L-Alanine ⇌ NADH + NH3 + Pyruvate + H+  (cytosol_0)
   Genes: ACZ81_RS10630

8. L alanine oxaloacetate aminotransferase, EC 2.6.1.12
   Oxaloacetate + L-Alanine ⇌ Pyruvate + L-Aspartate  (cytosol_0)
   Genes: ACZ81_RS18845

9. L-aspartate:L-glutamine amido-ligase (AMP-forming), EC 6.3.5.4
   H2O + ATP + L-Aspartate + L-Glutamine → PPi + AMP + L-Glutamate + 2 H+ + L-Asparagine  (cytosol_0)
   Genes: ACZ81_RS06050 or ACZ81_RS13800

10. L glutamine D fructose 6 phosphate isomerase deaminating, EC 2.6.1.16
   L-Glutamine + D-fructose-6-phosphate ⇌ L-Glutamate + D-Glucosamine phosphate  (cytosol_0)
   Genes: ACZ81_RS18845 or ACZ81_RS11240 or ACZ81_RS14485

11. S 1 pyrroline 5 carboxylate NAD plus oxidoreductase, EC 1.5.1.12
   2 H2O + NAD + 1-Pyrroline-5-carboxylate ⇌ NADH + L-Glutamate + H+  (cytosol_0)
   Genes: ACZ81_RS02780 or ACZ81_RS18260

12. L-Glutamate:NAD+ oxidoreductase (deaminating), EC 1.4.1.2, 1.4.1.3, 1.4.1.4
   H2O + NAD + L-Glutamate ⇌ NADH + NH3 + 2-Oxoglutarate + H+  (cytosol_0)
   Genes: ACZ81_RS10250 or ACZ81_RS09420

13. L-Glutamate:NADP+ oxidoreductase (deaminating), EC 1.4.1.3, 1.4.1.4
   H2O + NADP + L-Glutamate ⇌ NADPH + NH3 + 2-Oxoglutarate + H+  (cytosol_0)
   Genes: ACZ81_RS15340 or ACZ81_RS15345 or ACZ81_RS09420 or ACZ81_RS20180

14. L-Glutamate:NADP+ oxidoreductase (transaminating), EC 1.4.1.13
   NADP + 2 L-Glutamate ⇌ NADPH + 2-Oxoglutarate + L-Glutamine + H+  (cytosol_0)
   Genes: ACZ81_RS08205 or ACZ81_RS04105 or ACZ81_RS15340 or ACZ81_RS15345 or ACZ81_RS15720

15. L-Glutamine amidohydrolase, EC 3.5.1.2, 3.5.1.38, 6.3.5.4
   H2O + L-Glutamine → NH3 + L-Glutamate  (cytosol_0)
   Genes: ACZ81_RS13670 or ACZ81_RS10125 or ACZ81_RS12725 or ACZ81_RS06915 or ACZ81_RS15340 or ACZ81_RS04580 or ACZ81_RS06050 or ACZ81_RS12735 or ACZ81_RS07090 or ACZ81_RS07085 or ACZ81_RS13425 or ACZ81_RS13800 or ACZ81_RS06910 or ACZ81_RS01915

16. L-Glutamate:ammonia ligase (ADP-forming), EC 6.3.1.2
   ATP + NH3 + L-Glutamate → ADP + Phosphate + L-Glutamine + H+  (cytosol_0)
   Genes: ACZ81_RS15550

17. L glutamine D fructose 6 phosphate isomerase deaminating, EC 2.6.1.16
   L-Glutamine + 6-O-phosphonato-beta-D-fructofuranose ⇌ L-Glutamate + D-Glucosamine phosphate  (cytosol_0)
   Genes: ACZ81_RS18845 or ACZ81_RS14485

18. L glutamate 1 carboxy lyase 4 aminobutanoate forming, EC 4.1.1.15
   L-Glutamate + H+ → CO2 + GABA  (cytosol_0)
   Genes: ACZ81_RS17835

19. S 1 pyrroline 5 carboxylate NADP plus oxidoreductase, EC 1.5.1.12
   2 H2O + NADP + 1-Pyrroline-5-carboxylate ⇌ NADPH + L-Glutamate + H+  (cytosol_0)
   Genes: ACZ81_RS02780

20. L-Asparagine amidohydrolase, EC 3.5.1.1, 3.5.1.38
   H2O + L-Asparagine → NH3 + L-Aspartate  (cytosol_0)
   Genes: ACZ81_RS08315 or ACZ81_RS09275

21. L-Aspartate:ammonia ligase (AMP-forming), EC 6.3.1.1, 6.3.5.4
   ATP + NH3 + L-Aspartate → PPi + AMP + 2 H+ + L-Asparagine  (cytosol_0)
   Genes: ACZ81_RS13800 or ACZ81_RS06050

22. aspartate racemase, EC 5.1.1.13
   L-Aspartate ⇌ D-Aspartate  (cytosol_0)
   Genes: ACZ81_RS19495

23. L-Citrulline:L-aspartate ligase (AMP-forming), EC 6.3.4.5
   ATP + L-Aspartate + Citrulline → PPi + AMP + 2 H+ + L-Argininosuccinate  (cytosol_0)
   Genes: ACZ81_RS02045

24. 2 Nomega L argininosuccinate arginine lyase fumarate forming, EC 4.3.2.1
   L-Argininosuccinate ⇌ L-Arginine + Fumarate  (cytosol_0)
   Genes: ACZ81_RS02040

25. Succinate-semialdehyde:NAD+ oxidoreductase, EC 1.2.1.16, 1.2.1.24
   H2O + NAD + 4-Oxobutanoate → NADH + Succinate + 2 H+  (cytosol_0)
   Genes: ACZ81_RS19350

26. Carbon dioxide ammonia ligase ADP forming carbamate phosphorylating, EC 6.3.4.16, 6.3.4.16-
   H2O + 2 ATP + CO2 + NH3 → 2 ADP + Phosphate + 3 H+ + Carbamoylphosphate  (cytosol_0)
   Genes: ACZ81_RS04580